One subsystem of AGORA2 Salmonella enterica subsp enterica serovar Enteritidis str 8b 1, a genome-scale metabolic model of Salmonella enterica subsp enterica serovar Enteritidis str 8b 1, version 2.01: 19 reactions and 32 genes.

reaction | equation | compartment | EC | gene rule | PMID
N-Acetylneuraminate lyase | N-acetylneuraminate => N-acetyl-D-mannosamine + Pyruvate | cytosol | 4.1.3.3 | (SEEE8B1_RS37175 or WP_001029665.1) or (SEEE8B1_RS37175 or WP_001029665.1) | -
N-Acetyl-D-Mannosamine Kinase | N-acetyl-D-mannosamine + ATP => N-acetyl-D-mannosamine 6-phosphate(2-) + ADP + proton | cytosol | 2.7.1.60 | SEEE8B1_RS37160 or WP_000208970.1 | -
N-acetylmannosamine 6-phosphate epimerase | N-acetyl-D-mannosamine 6-phosphate(2-) <=> N-acetyl-D-glucosamine 6-phosphate(2-) | cytosol | 5.1.3.9 | WP_000054241.1 or SEEE8B1_RS41320 or SEEE8B1_RS37165 or WP_000054439.1 | -
Phosphoacetylglucosamine Mutase | N-acetyl-D-glucosamine 6-phosphate(2-) <=> N-Acetyl-D-glucosamine 1-phosphate | cytosol | 5.4.2.3 | WP_000816454.1 or SEEE8B1_RS27010 | -
UDP-N-Acetylglucosamine Diphosphorylase | N-Acetyl-D-glucosamine 1-phosphate + proton + UTP => Diphosphate + UDP-N-acetyl-alpha-D-glucosamine(2-) | cytosol | 2.7.7.23 | 930769.3.223_5_4.peg | -
UDP-N-acetylglucosamine 2-epimerase | UDP-N-acetyl-alpha-D-glucosamine(2-) <=> UDP-N-acetyl-D-mannosamine | cytosol | 5.1.3.14 | SEEE8B1_RS25255 or WP_000866685.1 | -
UDP-N-acetyl-D-mannosamine oxidoreductase | Water + 2 Nicotinamide adenine dinucleotide + UDP-N-acetyl-D-mannosamine => 3 proton + 2 Nicotinamide adenine dinucleotide - reduced + UDP-N-acetyl-D-mannosaminouronate | cytosol | 1.1.1.336 | SEEE8B1_RS25250 or WP_000011238.1 | -
UDP-N-acetyl-D-glucosamine 2-epimerase (Hydrolysis) | Water + UDP-N-acetyl-alpha-D-glucosamine(2-) <=> N-acetyl-D-mannosamine + proton + UDP | cytosol | 3.2.1.183, 5.1.3.14, 5.1.3.7 | SEEE8B1_RS25255 or WP_000866685.1 | -
UDP-N-Acetylglucosamine 4-Epimerase | UDP-N-acetyl-alpha-D-glucosamine(2-) <=> UDP-N-acetyl-D-galactosamine(2-) | cytosol | 5.1.3.7 | SEEE8B1_RS26600 or (SEEE8B1_RS46310 or SEEE8B1_RS26600 or WP_001265465.1) | -
UDP-N-acetylglucosamine acyltransferase | (R)-3-Hydroxytetradecanoyl-[acyl-carrier protein] + UDP-N-acetyl-alpha-D-glucosamine(2-) <=> acyl carrier protein + UDP-3-O-(3-hydroxytetradecanoyl)-N-acetylglucosamine | cytosol | 2.3.1.129 | SEEE8B1_RS39225 or WP_000565950.1 | -
UDP-N-acetylglucosamine 1-carboxyvinyltransferase (EC 2.5.1.7) | Phosphoenolpyruvate + UDP-N-acetyl-alpha-D-glucosamine(2-) <=> hydrogenphosphate + UDP-N-acetyl-3-O-(1-carboxyvinyl)-D-glucosamine | cytosol | 2.5.1.7 | SEEE8B1_RS37015 or WP_000357287.1 | -
N-Acetylglucosamine-6-Phosphate Deacetylase | N-acetyl-D-glucosamine 6-phosphate(2-) + Water => Acetate + D-Glucosamine 6-phosphate | cytosol | 3.5.1.25 | SEEE8B1_RS31980 or WP_000271186.1 | -
Glucosamine-6-Phosphate Deaminase | D-Glucosamine 6-phosphate + Water => D-Fructose 6-phosphate + Ammonium | cytosol | 3.5.99.6 | SEEE8B1_RS31985 or WP_001237059.1 | -
Glutamine-Fructose-6-Phosphate Transaminase | D-Fructose 6-phosphate + L-glutamine => D-Glucosamine 6-phosphate + L-glutamate | cytosol | 2.6.1.16 | 930769.3.222.peg or 930769.3.517.peg | -
Hexosaminidase | N,N-diacetylchitobiose + Water <=> 2 N-acetyl-D-glucosamine | cytosol | 3.2.1.52 | WP_000529340.1 | -
N-Acetylglucosamine Kinase | N-acetyl-D-glucosamine + ATP => N-acetyl-D-glucosamine 6-phosphate(2-) + ADP + proton | cytosol | 2.7.1.59 | - | -
CDPglucose 4,6-hydro-lyase | CDPglucose => CDP-4-dehydro-6-deoxy-D-glucose + Water | cytosol | 4.2.1.45 | SEEE8B1_RS46320 or (WP_001115195.1 or SEEE8B1_RS26530) | -
UDPglucosamine 4-epimerase | UDP-glucosamine <=> UDP-galactosamine | cytosol | - | SEEE8B1_RS26600 or SEEE8B1_RS46310 or WP_001265465.1 | -
Hexokinase (D-Glucosamine:ATP) | ATP + D-Glucosamine => ADP + D-Glucosamine 6-phosphate + proton | cytosol | 2.7.1.1, 2.7.1.8 | - | -

Subsystem: Aminosugar metabolism